AGORA2 Lactobacillus crispatus ST1: Aminosugar metabolism
Organism: Lactobacillus crispatus ST1
14 reactions and 16 genes.
Reactions are grouped by the subsystem they have in other AGORA2 strains.

1. Hexosaminidase, EC 3.2.1.52
   N,N-diacetylchitobiose + Water <=> 2 N-acetyl-D-glucosamine  (cytoplasm)
   Genes: LCRIS_RS07855 or WP_013086730.1

2. UDPglucosamine 4-epimerase
   UDP-glucosamine <=> UDP-galactosamine  (cytoplasm)
   Genes: LCRIS_RS07075

3. UDP-N-Acetylglucosamine Diphosphorylase, EC 2.7.7.23
   N-Acetyl-D-glucosamine 1-phosphate + proton + UTP => Diphosphate + UDP-N-acetyl-alpha-D-glucosamine(2-)  (cytoplasm)
   Genes: 748671.3.214_5_4.peg

4. UDP-N-acetylglucosamine 2-epimerase, EC 5.1.3.14
   UDP-N-acetyl-alpha-D-glucosamine(2-) <=> UDP-N-acetyl-D-mannosamine  (cytoplasm)
   Genes: wecB [WP_005724265.1] or LCRIS_RS03275

5. beta-1,4-N-acetylmannosaminyltransferase, EC 2.4.1.187
   UDP-N-acetyl-D-mannosamine + Undecaprenyl diphospho N-acetyl-glucosamine <=> N-Acetyl-beta-D-mannosaminyl-1,4-N-acetyl-D- glucosaminyldiphosphoundecaprenol + proton + UDP  (cytoplasm)
   Genes: LCRIS_RS02735

6. UDP-N-acetyl-D-glucosamine 2-epimerase (Hydrolysis), EC 3.2.1.183, 5.1.3.14, 5.1.3.7
   Water + UDP-N-acetyl-alpha-D-glucosamine(2-) <=> N-acetyl-D-mannosamine + proton + UDP  (cytoplasm)
   Genes: LCRIS_RS03275 or wecB [WP_005724265.1]

7. N-acetylneuraminate synthase, EC 2.5.1.56, 4.1.3.19
   N-acetyl-D-mannosamine + Water + Phosphoenolpyruvate => N-acetylneuraminate + hydrogenphosphate  (cytoplasm)
   Genes: WP_013086792.1

8. N-Acetyl-D-Mannosamine Kinase, EC 2.7.1.60
   N-acetyl-D-mannosamine + ATP => N-acetyl-D-mannosamine 6-phosphate(2-) + ADP + proton  (cytoplasm)
   Genes: E6A57_RS04600 [WP_013086204.1]

9. N-Acetylneuraminate 9-Phosphate Pyruvate-Lyase (Pyruvate-Phosphorylating), EC 2.5.1.57
   N-acetyl-D-mannosamine 6-phosphate(2-) + Water + Phosphoenolpyruvate => N-Acetylneuraminate 9-phosphate + hydrogenphosphate  (cytoplasm)
   Genes: WP_013086792.1

10. UDP-N-Acetylglucosamine 4-Epimerase, EC 5.1.3.7
   UDP-N-acetyl-alpha-D-glucosamine(2-) <=> UDP-N-acetyl-D-galactosamine(2-)  (cytoplasm)
   Genes: LCRIS_RS07075

11. UDP-N-acetylglucosamine 1-carboxyvinyltransferase (EC 2.5.1.7)
   Phosphoenolpyruvate + UDP-N-acetyl-alpha-D-glucosamine(2-) <=> hydrogenphosphate + UDP-N-acetyl-3-O-(1-carboxyvinyl)-D-glucosamine  (cytoplasm)
   Genes: E6A57_RS01200 [WP_005725365.1] or LCRIS_RS01170

12. UDPgalactopyranose mutase, EC 5.4.99.9
   UDP-D-galactose(2-) => UDP-D-galacto-1,4-furanose  (cytoplasm)
   Genes: LCRIS_RS08710 or WP_013086880.1

13. Glucosamine-6-Phosphate Deaminase, EC 3.5.99.6
   D-Glucosamine 6-phosphate + Water => D-Fructose 6-phosphate + Ammonium  (cytoplasm)
   Genes: WP_005719942.1 or LCRIS_RS09890

14. Glutamine-Fructose-6-Phosphate Transaminase, EC 2.6.1.16
   D-Fructose 6-phosphate + L-glutamine => D-Glucosamine 6-phosphate + L-glutamate  (cytoplasm)
   Genes: 748671.3.446.peg

Genes: WP_013086792.1, LCRIS_RS07855, WP_013086730.1, E6A57_RS04600, LCRIS_RS07075, WP_005719942.1, LCRIS_RS09890, 748671.3.446.peg, LCRIS_RS02735, wecB, LCRIS_RS03275, E6A57_RS01200, LCRIS_RS01170, 748671.3.214_5_4.peg, LCRIS_RS08710, WP_013086880.1